Metabolic pathways - Mycolicibacterium madagascariense (part 5 of 10)
KEGG pathway mmag01100
Organism: Mycolicibacterium madagascariense (Prokaryotes > Bacteria > Actinomycetota > Mycolicibacterium)
Projected from a reference pathway through KEGG orthologs, so not all of it need apply to this organism.

Leucine degradation, leucine => acetoacetate + acetyl-CoA (module M00036, partly present)
5) From the product of step 3: 3-Methylbutanoyl-CoA <=> 3-Methylcrotonyl-CoA. 3-Methylbutanoyl-CoA + FAD <=> 3-Methylcrotonyl-CoA + FADH2 (R04095, EC 1.3.8.7). Catalysed by acyl-CoA dehydrogenase: MMAD_05170, MMAD_14060, MMAD_15880, MMAD_17350, MMAD_27760, acd_2, MMAD_39310, MMAD_39400, MMAD_44920, MMAD_52530, MMAD_53410.
6) 3-Methylcrotonyl-CoA <=> 3-Methylglutaconyl-CoA. ATP + 3-Methylcrotonyl-CoA + HCO3- <=> ADP + Orthophosphate + 3-Methylglutaconyl-CoA (R04138, EC 6.4.1.4). Catalysed by 3-methylcrotonyl-CoA carboxylase alpha subunit: MMAD_38420; 3-methylcrotonyl-CoA carboxylase beta subunit: MMAD_38430.
7) 3-Methylglutaconyl-CoA <=> (S)-3-Hydroxy-3-methylglutaryl-CoA. Reaction R02085. No gene is listed for this step.
8) (S)-3-Hydroxy-3-methylglutaryl-CoA <=> Acetoacetate. (S)-3-Hydroxy-3-methylglutaryl-CoA <=> Acetyl-CoA + Acetoacetate (R01360, EC 4.1.3.4). Catalysed by hydroxymethylglutaryl-CoA lyase: MMAD_02450.

De novo pyrimidine biosynthesis, glutamine (+ PRPP) => UMP (module M00051, partly present)
1) L-Glutamine <=> Carbamoyl phosphate. Reaction R00575 (carB, carA), as in step 2 of module M00978.
2) Carbamoyl phosphate <=> N-Carbamoyl-L-aspartate. Carbamoyl phosphate + L-Aspartate <=> Orthophosphate + N-Carbamoyl-L-aspartate (R01397, EC 2.1.3.2). Catalysed by aspartate carbamoyltransferase catalytic subunit: pyrB (MMAD_25510).
3) N-Carbamoyl-L-aspartate <=> (S)-Dihydroorotate. (S)-Dihydroorotate + H2O <=> N-Carbamoyl-L-aspartate (R01993, EC 3.5.2.3). Catalysed by dihydroorotase: pyrC (MMAD_25520).
4) (S)-Dihydroorotate <=> Orotate. (S)-Dihydroorotate + Quinone <=> Orotate + Hydroquinone (R01868, EC 1.3.5.2). Catalysed by dihydroorotate dehydrogenase: pyrD (MMAD_33900).
5) Orotate + 5-Phospho-alpha-D-ribose 1-diphosphate <=> Orotidine 5'-phosphate. Orotidine 5'-phosphate + Diphosphate <=> Orotate + 5-Phospho-alpha-D-ribose 1-diphosphate (R01870, EC 2.4.2.10). Catalysed by orotate phosphoribosyltransferase: pyrE (MMAD_52680).
6) Orotidine 5'-phosphate <=> UMP. Orotidine 5'-phosphate <=> UMP + CO2 (R00965, EC 4.1.1.23). Catalysed by orotidine-5'-phosphate decarboxylase: pyrF (MMAD_25560).

F420 biosynthesis, archaea (module M00378, partly present)
1) 5-Amino-6-(1-D-ribitylamino)uracil <=> 5-Amino-5-(4-hydroxybenzyl)-6-(D-ribitylimino)-5,6-dihydrouracil. 5-Amino-6-(1-D-ribitylamino)uracil + L-Tyrosine + S-Adenosyl-L-methionine <=> 5-Amino-5-(4-hydroxybenzyl)-6-(D-ribitylimino)-5,6-dihydrouracil + Iminoglycine + L-Methionine + 5'-Deoxyadenosine (R12161, EC 2.5.1.147). Catalysed by FO synthase: fbiC (MMAD_41900).
2) 5-Amino-5-(4-hydroxybenzyl)-6-(D-ribitylimino)-5,6-dihydrouracil <=> 7,8-Didemethyl-8-hydroxy-5-deazariboflavin. 5-Amino-5-(4-hydroxybenzyl)-6-(D-ribitylimino)-5,6-dihydrouracil + S-Adenosyl-L-methionine <=> 7,8-Didemethyl-8-hydroxy-5-deazariboflavin + Ammonia + L-Methionine + 5'-Deoxyadenosine (R12162, EC 4.3.1.32). Catalysed by FO synthase: fbiC.
3) New starting compound: (2S)-2-Phospholactate <=> (2S)-Lactyl-2-diphospho-5'-guanosine. (2S)-2-Phospholactate + GTP <=> (2S)-Lactyl-2-diphospho-5'-guanosine + Diphosphate (R09397, EC 2.7.7.68). Catalysed by 2-phospho-L-lactate/phosphoenolpyruvate guanylyltransferase: cofC (MMAD_21070).
4) (2S)-Lactyl-2-diphospho-5'-guanosine + 7,8-Didemethyl-8-hydroxy-5-deazariboflavin <=> Coenzyme F420-0. 7,8-Didemethyl-8-hydroxy-5-deazariboflavin + (2S)-Lactyl-2-diphospho-5'-guanosine <=> Coenzyme F420-0 + GMP (R09398, EC 2.7.8.28). Catalysed by LPPG:FO 2-phospho-L-lactate transferase: cofD (MMAD_14830).
5) Coenzyme F420-0 <=> Coenzyme F420-1. Coenzyme F420-0 + GTP + L-Glutamate <=> Coenzyme F420-1 + GDP + Orthophosphate (R09399, EC 6.3.2.31). Catalysed by dehydro coenzyme F420 reductase / coenzyme F420-0:L-glutamate ligase / coenzyme F420-1:gamma-L-glutamate ligase: fbiB (MMAD_14820).
6) Coenzyme F420-1 <=> Coenzyme F420. Coenzyme F420-1 + GTP + L-Glutamate <=> Coenzyme F420 + GDP + Orthophosphate (R09400, EC 6.3.2.34). Catalysed by dehydro coenzyme F420 reductase / coenzyme F420-0:L-glutamate ligase / coenzyme F420-1:gamma-L-glutamate ligase: fbiB.

Methylcitrate cycle (module M00982, partly present)
1) Oxaloacetate + Propanoyl-CoA <=> 2-Methylcitrate. Reaction R00931. No gene is listed for this step.
2) 2-Methylcitrate <=> 2-Methyl-trans-aconitate. Reaction R11263. No gene is listed for this step.
3) 2-Methyl-trans-aconitate <=> (Z)-But-2-ene-1,2,3-tricarboxylate. Reaction R11264. No gene is listed for this step.
- Alternative to steps 2-3: 2-Methylcitrate <=> (Z)-But-2-ene-1,2,3-tricarboxylate. 2-Methylcitrate <=> (Z)-But-2-ene-1,2,3-tricarboxylate + H2O (R04424, EC 4.2.1.79). Catalysed by 2-methylcitrate dehydratase: prpD (MMAD_18180), MMAD_28710.
4) (Z)-But-2-ene-1,2,3-tricarboxylate <=> (2S,3R)-3-Hydroxybutane-1,2,3-tricarboxylate. (2S,3R)-3-Hydroxybutane-1,2,3-tricarboxylate <=> (Z)-But-2-ene-1,2,3-tricarboxylate + H2O (R04425, EC 4.2.1.99). Catalysed by aconitate hydratase A / 2-methylisocitrate dehydratase: acnA.
5) (2S,3R)-3-Hydroxybutane-1,2,3-tricarboxylate <=> Succinate. (2S,3R)-3-Hydroxybutane-1,2,3-tricarboxylate <=> Pyruvate + Succinate (R00409, EC 4.1.3.30). Catalysed by isocitrate/methylisocitrate lyase: aceA_1 (MMAD_08310), aceA_2 (MMAD_44270).
6) Succinate <=> Fumarate. Reaction R02164 (sdhA_1, sdhA_2, MMAD_05540, sdhB, sdhC, MMAD_13370), as in step 8 of module M00009.
7) Fumarate <=> (S)-Malate. Reaction R01082 (fumC_1, fumC_2), as in step 9 of module M00009.
8) (S)-Malate <=> Oxaloacetate. Reaction R00361 (mqo), as in step 10 of module M00009.

Tryptophan biosynthesis, chorismate => tryptophan (module M00023, partly present)
1) Chorismate <=> Anthranilate. Chorismate + Ammonia <=> Anthranilate + Pyruvate + H2O (R00985, EC 4.1.3.27). Catalysed by anthranilate synthase component I: trpE (MMAD_27070). Alternatively: Chorismate + L-Glutamine <=> Anthranilate + Pyruvate + L-Glutamate (R00986, EC 4.1.3.27). Catalysed by anthranilate synthase component I: trpE.
2) Anthranilate <=> N-(5-Phospho-D-ribosyl)anthranilate. Reaction R01073. No gene is listed for this step.
3) N-(5-Phospho-D-ribosyl)anthranilate <=> 1-(2-Carboxyphenylamino)-1-deoxy-D-ribulose 5-phosphate (R03509, EC 5.3.1.24). Catalysed by phosphoribosyl isomerase A: priA_2.
4) 1-(2-Carboxyphenylamino)-1-deoxy-D-ribulose 5-phosphate <=> Indoleglycerol phosphate. 1-(2-Carboxyphenylamino)-1-deoxy-D-ribulose 5-phosphate <=> Indoleglycerol phosphate + CO2 + H2O (R03508, EC 4.1.1.48). Catalysed by indole-3-glycerol phosphate synthase: trpC (MMAD_27090).
5) Indoleglycerol phosphate <=> L-Tryptophan. L-Serine + Indoleglycerol phosphate <=> L-Tryptophan + D-Glyceraldehyde 3-phosphate + H2O (R02722, EC 4.2.1.20). Catalysed by tryptophan synthase alpha chain: trpA (MMAD_27110); tryptophan synthase beta chain: trpB (MMAD_27100).

Glyoxylate cycle (module M00012, partly present)
1) Acetyl-CoA + Oxaloacetate <=> Citrate. Reaction R00351 (gltA, MMAD_46100), as in step 1 of module M00009.
2) Citrate <=> cis-Aconitate. Reaction R01325 (acnA), as in step 2 of module M00009.
3) cis-Aconitate <=> Isocitrate. Reaction R01900 (acnA), as in step 2 of module M00009.
4) Isocitrate <=> Glyoxylate. Isocitrate <=> Succinate + Glyoxylate (R00479, EC 4.1.3.1). Catalysed by isocitrate/methylisocitrate lyase: aceA_1, aceA_2.
5) Acetyl-CoA + Glyoxylate <=> (S)-Malate. (S)-Malate + CoA <=> Acetyl-CoA + H2O + Glyoxylate (R00472, EC 2.3.3.9). Catalysed by malate synthase: glcB (MMAD_30510).
6) (S)-Malate <=> Oxaloacetate. Reaction R00342. No gene is listed for this step.

Pantothenate biosynthesis, valine/L-aspartate => pantothenate (module M00119, partly present)
1) L-Valine <=> 3-Methyl-2-oxobutanoic acid. Reaction R01214 (MMAD_06330, ilvE), as in step 5 of module M00019.
2) 3-Methyl-2-oxobutanoic acid <=> 2-Dehydropantoate. 5,10-Methylenetetrahydrofolate + 3-Methyl-2-oxobutanoic acid + H2O <=> Tetrahydrofolate + 2-Dehydropantoate (R01226, EC 2.1.2.11). Catalysed by 3-methyl-2-oxobutanoate hydroxymethyltransferase: panB (MMAD_34910).
3) 2-Dehydropantoate <=> (R)-Pantoate. (R)-Pantoate + NADP+ <=> 2-Dehydropantoate + NADPH + H+ (R02472, EC 1.1.1.169). Catalysed by 2-dehydropantoate 2-reductase: MMAD_17010, MMAD_25120.
4) New starting compound: L-Aspartate <=> beta-Alanine. L-Aspartate <=> beta-Alanine + CO2 (R00489, EC 4.1.1.15). Catalysed by glutamate decarboxylase: MMAD_12470.
5) (R)-Pantoate + beta-Alanine <=> Pantothenate. ATP + (R)-Pantoate + beta-Alanine <=> AMP + Diphosphate + Pantothenate (R02473, EC 6.3.2.1). Catalysed by pantoate--beta-alanine ligase: panC (MMAD_49100).

Trehalose biosynthesis, D-glucose-1P => trehalose (module M00565, partly present)
1) D-Glucose 1-phosphate <=> ADP-glucose. Reaction R00948 (glgC), as in step 3 of module M00854.
2) ADP-glucose <=> Amylose. Reaction R02421. No gene is listed for this step.
3) Amylose <=> Starch. Reaction R02110 (glgB, MMAD_20500), as in step 5 of module M00854.
4) Starch <=> Maltodextrin. Starch + n H2O <=> (n+1) Maltodextrin (R11261, EC 3.2.1.68). Catalysed by isoamylase: glgX_1 (MMAD_26780), glgX_2 (MMAD_33520), glgX_3 (MMAD_52590).
5) Maltodextrin <=> 1-alpha-D-[(1->4)-alpha-D-Glucosyl](n-1)-alpha-D-glucopyranoside (R01824, EC 5.4.99.15). Catalysed by (1->4)-alpha-D-glucan 1-alpha-D-glucosylmutase: treY (MMAD_26770).
6) 1-alpha-D-[(1->4)-alpha-D-Glucosyl](n-1)-alpha-D-glucopyranoside <=> alpha,alpha-Trehalose. 1-alpha-D-[(1->4)-alpha-D-Glucosyl](n-1)-alpha-D-glucopyranoside + H2O <=> alpha,alpha-Trehalose + Maltodextrin (R11256, EC 3.2.1.141). Catalysed by maltooligosyltrehalose trehalohydrolase: treZ (MMAD_26760).

Betaine degradation, bacteria, betaine => pyruvate (module M00975, partly present)
1) Betaine <=> N,N-Dimethylglycine. Reaction R13016. No gene is listed for this step.
2) N,N-Dimethylglycine <=> Sarcosine. N,N-Dimethylglycine + Tetrahydrofolate + Oxygen <=> Sarcosine + 5,10-Methylenetetrahydrofolate + Hydrogen peroxide (R01564, EC 1.5.3.10). Catalysed by dimethylglycine oxidase: MMAD_49080.
3) Sarcosine <=> Glycine. Sarcosine + H2O + Oxygen <=> Glycine + Formaldehyde + Hydrogen peroxide (R00610, EC 1.5.3.1). Catalysed by sarcosine oxidase: solA (MMAD_22430); sarcosine oxidase, subunit alpha: MMAD_40380; sarcosine oxidase, subunit beta: soxB (MMAD_40360); sarcosine oxidase, subunit delta: soxD (MMAD_40370); sarcosine oxidase, subunit gamma: soxG (MMAD_40390). Alternatively: Sarcosine + Tetrahydrofolate + Oxygen <=> Glycine + 5,10-Methylenetetrahydrofolate + Hydrogen peroxide (R12967, EC 1.5.3.24). Catalysed by sarcosine oxidase, subunit alpha: MMAD_40380; sarcosine oxidase, subunit beta: soxB; sarcosine oxidase, subunit delta: soxD; sarcosine oxidase, subunit gamma: soxG.
4) Glycine <=> L-Serine. 5,10-Methylenetetrahydrofolate + Glycine + H2O <=> Tetrahydrofolate + L-Serine (R00945, EC 2.1.2.1). Catalysed by glycine hydroxymethyltransferase: glyA (MMAD_42860).
5) L-Serine <=> Pyruvate. L-Serine <=> Pyruvate + Ammonia (R00220, EC 4.3.1.17, 4.3.1.19). Catalysed by L-serine dehydratase: sdaA (MMAD_17760); threonine dehydratase: ilvA (MMAD_26740), MMAD_29570.

Thiamine biosynthesis, prokaryotes, AIR (+ DXP/glycine) => TMP/TPP (module M00895, partly present)
1) Sulfur-carrier protein <=> Adenylyl-[sulfur-carrier protein]. Reaction R07459. No gene is listed for this step.
2) Adenylyl-[sulfur-carrier protein] <=> Thiocarboxy-[sulfur-carrier protein]. Reaction R07461. No gene is listed for this step.
3) New starting compound: Glycine <=> Iminoglycine. Glycine + Oxygen <=> Iminoglycine + Hydrogen peroxide (R07463, EC 1.4.3.19). Catalysed by glycine oxidase: thiO (MMAD_07530).
4) 1-Deoxy-D-xylulose 5-phosphate + Iminoglycine + Thiocarboxy-[sulfur-carrier protein] <=> 2-[(2R,5Z)-2-Carboxy-4-methylthiazol-5(2H)-ylidene]ethyl phosphate. 1-Deoxy-D-xylulose 5-phosphate + Iminoglycine + Thiocarboxy-[sulfur-carrier protein] <=> 2-[(2R,5Z)-2-Carboxy-4-methylthiazol-5(2H)-ylidene]ethyl phosphate + Sulfur-carrier protein + 2 H2O (R10247, EC 2.8.1.10). Catalysed by thiazole synthase: thiG (MMAD_07550).
5) 2-[(2R,5Z)-2-Carboxy-4-methylthiazol-5(2H)-ylidene]ethyl phosphate <=> 2-(2-Carboxy-4-methylthiazol-5-yl)ethyl phosphate. Reaction R09977. No gene is listed for this step.
6) New starting compound: Aminoimidazole ribotide <=> 4-Amino-2-methyl-5-(phosphooxymethyl)pyrimidine. Reaction R03472. No gene is listed for this step.
7) 4-Amino-2-methyl-5-(phosphooxymethyl)pyrimidine <=> 4-Amino-5-hydroxymethyl-2-methylpyrimidine diphosphate. ATP + 4-Amino-2-methyl-5-(phosphooxymethyl)pyrimidine <=> ADP + 4-Amino-5-hydroxymethyl-2-methylpyrimidine diphosphate (R04509, EC 2.7.4.7). Catalysed by hydroxymethylpyrimidine/phosphomethylpyrimidine kinase: thiD (MMAD_07750).
8) 4-Amino-5-hydroxymethyl-2-methylpyrimidine diphosphate + 2-(2-Carboxy-4-methylthiazol-5-yl)ethyl phosphate <=> Thiamin monophosphate. 4-Amino-5-hydroxymethyl-2-methylpyrimidine diphosphate + 2-(2-Carboxy-4-methylthiazol-5-yl)ethyl phosphate <=> Thiamin monophosphate + Diphosphate + CO2 (R10712, EC 2.5.1.3). Catalysed by thiamine-phosphate pyrophosphorylase: thiE (MMAD_07520).
9) Thiamin monophosphate <=> Thiamin diphosphate. ATP + Thiamin monophosphate <=> ADP + Thiamin diphosphate (R00617, EC 2.7.4.16). Catalysed by thiamine-monophosphate kinase: thiL (MMAD_21130).

Molybdenum cofactor biosynthesis, GTP => molybdenum cofactor (module M00880, partly present)
1) GTP <=> (8S)-3',8-Cyclo-7,8-dihydroguanosine 5'-triphosphate. GTP + S-Adenosyl-L-methionine + Reduced acceptor <=> (8S)-3',8-Cyclo-7,8-dihydroguanosine 5'-triphosphate + 5'-Deoxyadenosine + L-Methionine + Acceptor (R09394, EC 4.1.99.22). Catalysed by GTP 3',8-cyclase: moaA (MMAD_46260).
2) (8S)-3',8-Cyclo-7,8-dihydroguanosine 5'-triphosphate <=> Precursor Z. (8S)-3',8-Cyclo-7,8-dihydroguanosine 5'-triphosphate + H2O <=> Precursor Z + Diphosphate (R11372, EC 4.6.1.17). Catalysed by cyclic pyranopterin monophosphate synthase: moaC (MMAD_46310).
3) Precursor Z <=> Molybdopterin. Precursor Z + 2 Thiocarboxy-[sulfur-carrier protein] <=> Molybdopterin + 2 Sulfur-carrier protein (R09395, EC 2.8.1.12). Catalysed by molybdopterin synthase catalytic subunit: moaE (MMAD_46290).
4) Molybdopterin <=> Adenylated molybdopterin. Reaction R09726. No gene is listed for this step.
5) Adenylated molybdopterin <=> Molybdoenzyme molybdenum cofactor. Adenylated molybdopterin + Molybdate <=> Molybdoenzyme molybdenum cofactor + AMP + H2O (R09735, EC 2.10.1.1). Catalysed by molybdopterin molybdotransferase: MMAD_08000, MMAD_44750.

Lysine degradation, bacteria, L-lysine => succinate (module M00956, partly present)
1) L-Lysine <=> Cadaverine. Reaction R00462. No gene is listed for this step.
2) Cadaverine <=> 5-Aminopentanal. Reaction R12214. No gene is listed for this step.
3) 5-Aminopentanal <=> 5-Aminopentanoate. 5-Aminopentanal + NAD+ + H2O <=> 5-Aminopentanoate + NADH + H+ (R12215, EC 1.2.1.19). Catalysed by aminobutyraldehyde dehydrogenase: MMAD_42170.
4) 5-Aminopentanoate <=> 5-Oxopentanoate. 5-Aminopentanoate + 2-Oxoglutarate <=> 5-Oxopentanoate + L-Glutamate (R02274, EC 2.6.1.48). Catalysed by 4-aminobutyrate aminotransferase / (S)-3-amino-2-methylpropionate transaminase / 5-aminovalerate transaminase: gabT.
5) 5-Oxopentanoate <=> Glutarate. 5-Oxopentanoate + NAD+ + H2O <=> Glutarate + NADH + H+ (R02401, EC 1.2.1.20). Catalysed by succinate-semialdehyde dehydrogenase / glutarate-semialdehyde dehydrogenase: MMAD_45180, MMAD_50980, ssdA.
6) Glutarate + 2-Oxoglutarate <=> (S)-2-Hydroxyglutarate + Succinate. Reaction R12216. No gene is listed for this step.
7) (S)-2-Hydroxyglutarate <=> 2-Oxoglutarate. (S)-2-Hydroxyglutarate + Quinone <=> 2-Oxoglutarate + Hydroquinone (R12217, EC 1.1.5.13). Catalysed by (S)-2-hydroxyglutarate dehydrogenase: MMAD_49270.

Phenylalanine biosynthesis, chorismate => phenylpyruvate => phenylalanine (module M00024, partly present)
1) Chorismate <=> Prephenate (R01715, EC 5.4.99.5). Catalysed by chorismate mutase: MMAD_03590, MMAD_45170.
2) Prephenate <=> Phenylpyruvate. Prephenate <=> Phenylpyruvate + H2O + CO2 (R01373, EC 4.2.1.51, 4.2.1.91). Catalysed by cyclohexadienyl dehydratase: MMAD_47930; prephenate dehydratase: pheA (MMAD_51940).
3) Phenylpyruvate <=> L-Phenylalanine. L-Phenylalanine + 2-Oxoglutarate <=> Phenylpyruvate + L-Glutamate (R00694, EC 2.6.1.9). Catalysed by histidinol-phosphate aminotransferase: hisC, pat.

Tyrosine biosynthesis, chorismate => HPP => tyrosine (module M00025, partly present)
1) Chorismate <=> Prephenate. Reaction R01715 (MMAD_03590, MMAD_45170), as in step 1 of module M00024.
2) Prephenate <=> 3-(4-Hydroxyphenyl)pyruvate. Prephenate + NAD+ <=> 3-(4-Hydroxyphenyl)pyruvate + CO2 + NADH + H+ (R01728, EC 1.3.1.12). Catalysed by prephenate dehydrogenase: MMAD_51310.
3) 3-(4-Hydroxyphenyl)pyruvate <=> L-Tyrosine. L-Tyrosine + 2-Oxoglutarate <=> 3-(4-Hydroxyphenyl)pyruvate + L-Glutamate (R00734, EC 2.6.1.9). Catalysed by histidinol-phosphate aminotransferase: hisC, pat.

C10-C20 isoprenoid biosynthesis, bacteria (module M00364, partly present)
1) Dimethylallyl diphosphate + Isopentenyl diphosphate <=> Geranyl diphosphate. Dimethylallyl diphosphate + Isopentenyl diphosphate <=> Diphosphate + Geranyl diphosphate (R01658, EC 2.5.1.1). Catalysed by geranylgeranyl diphosphate synthase, type I: MMAD_34370.
2) Geranyl diphosphate + Isopentenyl diphosphate <=> trans,trans-Farnesyl diphosphate. Geranyl diphosphate + Isopentenyl diphosphate <=> Diphosphate + trans,trans-Farnesyl diphosphate (R02003, EC 2.5.1.10). Catalysed by geranylgeranyl diphosphate synthase, type I: MMAD_34370.
3) trans,trans-Farnesyl diphosphate + Isopentenyl diphosphate <=> Geranylgeranyl diphosphate. trans,trans-Farnesyl diphosphate + Isopentenyl diphosphate <=> Diphosphate + Geranylgeranyl diphosphate (R02061, EC 2.5.1.29). Catalysed by geranylgeranyl diphosphate synthase, type I: MMAD_34370.

C1-unit interconversion, prokaryotes (module M00140, partly present)
1) Tetrahydrofolate <=> 5,10-Methylenetetrahydrofolate. Reaction R00945 (glyA), as in step 4 of module M00975.
2) 5,10-Methylenetetrahydrofolate <=> 5,10-Methenyltetrahydrofolate. 5,10-Methylenetetrahydrofolate + NADP+ <=> 5,10-Methenyltetrahydrofolate + NADPH (R01220, EC 1.5.1.5). Catalysed by methylenetetrahydrofolate dehydrogenase (NADP+) / methenyltetrahydrofolate cyclohydrolase: folD (MMAD_13000).
3) 5,10-Methenyltetrahydrofolate <=> 10-Formyltetrahydrofolate. 5,10-Methenyltetrahydrofolate + H2O <=> 10-Formyltetrahydrofolate + H+ (R01655, EC 3.5.4.9). Catalysed by methylenetetrahydrofolate dehydrogenase (NADP+) / methenyltetrahydrofolate cyclohydrolase: folD.
4) 10-Formyltetrahydrofolate <=> Tetrahydrofolate. Reaction R00943. No gene is listed for this step.

Histidine degradation, histidine => N-formiminoglutamate => glutamate (module M00045, partly present)
1) L-Histidine <=> Urocanate. L-Histidine <=> Urocanate + Ammonia (R01168, EC 4.3.1.3). Catalysed by histidine ammonia-lyase: MMAD_18300, hutH (MMAD_44240).
2) Urocanate <=> 4-Imidazolone-5-propanoate. 4-Imidazolone-5-propanoate <=> Urocanate + H2O (R02914, EC 4.2.1.49). Catalysed by urocanate hydratase: hutU (MMAD_13030).
3) 4-Imidazolone-5-propanoate <=> N-Formimino-L-glutamate. 4-Imidazolone-5-propanoate + H2O <=> N-Formimino-L-glutamate (R02288, EC 3.5.2.7). Catalysed by imidazolonepropionase: hutI (MMAD_13060).
4) N-Formimino-L-glutamate <=> N-Formyl-L-glutamate. Reaction R02286. No gene is listed for this step.
5) N-Formyl-L-glutamate <=> L-Glutamate. Reaction R00525. No gene is listed for this step.

Isoleucine biosynthesis, pyruvate => 2-oxobutanoate (module M00535, partly present)
1) Pyruvate <=> (R)-2-Methylmalate. Reaction R07399. No gene is listed for this step.
2) (R)-2-Methylmalate <=> 2-Methylmaleate. (R)-2-Methylmalate <=> 2-Methylmaleate + H2O (R03896, EC 4.2.1.35). Catalysed by 3-isopropylmalate/(R)-2-methylmalate dehydratase large subunit: leuC, MMAD_37010; 3-isopropylmalate/(R)-2-methylmalate dehydratase small subunit: leuD_1, leuD_2.
3) 2-Methylmaleate <=> D-erythro-3-Methylmalate. 2-Methylmaleate + H2O <=> D-erythro-3-Methylmalate (R03898, EC 4.2.1.35). Catalysed by 3-isopropylmalate/(R)-2-methylmalate dehydratase large subunit: leuC, MMAD_37010; 3-isopropylmalate/(R)-2-methylmalate dehydratase small subunit: leuD_1, leuD_2.
4) D-erythro-3-Methylmalate <=> 2-Oxobutanoate. 2-Oxobutanoate + CO2 + NADH + H+ <=> D-erythro-3-Methylmalate + NAD+ (R00994, EC 1.1.1.85). Catalysed by 3-isopropylmalate dehydrogenase: leuB.

Thiamine salvage pathway, HMP/HET => TMP (module M00899, partly present)
1) 5-(2-Hydroxyethyl)-4-methylthiazole <=> 4-Methyl-5-(2-phosphooxyethyl)thiazole. Reaction R04448. No gene is listed for this step.
2) New starting compound: 4-Amino-5-hydroxymethyl-2-methylpyrimidine <=> 4-Amino-2-methyl-5-(phosphooxymethyl)pyrimidine. ATP + 4-Amino-5-hydroxymethyl-2-methylpyrimidine <=> ADP + 4-Amino-2-methyl-5-(phosphooxymethyl)pyrimidine (R03471, EC 2.7.1.49). Catalysed by hydroxymethylpyrimidine/phosphomethylpyrimidine kinase: thiD.
3) 4-Amino-2-methyl-5-(phosphooxymethyl)pyrimidine <=> 4-Amino-5-hydroxymethyl-2-methylpyrimidine diphosphate. Reaction R04509 (thiD), as in step 7 of module M00895.
4) 4-Amino-5-hydroxymethyl-2-methylpyrimidine diphosphate + 4-Methyl-5-(2-phosphooxyethyl)thiazole <=> Thiamin monophosphate. 4-Amino-5-hydroxymethyl-2-methylpyrimidine diphosphate + 4-Methyl-5-(2-phosphooxyethyl)thiazole <=> Diphosphate + Thiamin monophosphate (R03223, EC 2.5.1.3). Catalysed by thiamine-phosphate pyrophosphorylase: thiE.

GABA biosynthesis, eukaryotes, putrescine => GABA (module M00135, partly present)
1) Putrescine <=> N-Acetylputrescine. Reaction R01156. No gene is listed for this step.
2) N-Acetylputrescine <=> N4-Acetylaminobutanal. N-Acetylputrescine + H2O + Oxygen <=> N4-Acetylaminobutanal + Ammonia + Hydrogen peroxide (R04025, EC 1.4.3.4). Catalysed by monoamine oxidase: MMAD_17040, MMAD_50720.
3) N4-Acetylaminobutanal <=> 4-Acetamidobutanoate. N4-Acetylaminobutanal + NAD+ + H2O <=> 4-Acetamidobutanoate + NADH + H+ (R05050, EC 1.2.1.3). Catalysed by aldehyde dehydrogenase (NAD+): MMAD_05220, MMAD_16080, MMAD_16220, MMAD_39040, MMAD_47280, MMAD_53600, MMAD_55800.
4) 4-Acetamidobutanoate <=> 4-Aminobutanoate. Reaction R01987. No gene is listed for this step.

Assimilatory nitrate reduction, nitrate => ammonia (module M00531, partly present)
1) Nitrate <=> Nitrite. Reaction R00791 or R00794 or R00796 or R00798. No gene is listed for this step.
2) Nitrite <=> Ammonia. Ammonia + 3 NAD+ + 2 H2O <=> Nitrite + 3 NADH + 3 H+ (R00787, EC 1.7.1.4). Catalysed by nitrite reductase [NAD(P)H] small subunit: MMAD_34050; nitrite reductase [NAD(P)H] large subunit: nasD (MMAD_34040). Alternatively: Ammonia + 3 NADP+ + 2 H2O <=> Nitrite + 3 NADPH + 3 H+ (R00789, EC 1.7.1.4). Catalysed by nitrite reductase [NAD(P)H] small subunit: MMAD_34050; nitrite reductase [NAD(P)H] large subunit: nasD.

Glycogen degradation, glycogen => glucose-6P (module M00855, partly present)
1) Starch <=> D-Glucose 1-phosphate. Starch + Orthophosphate <=> Amylose + D-Glucose 1-phosphate (R02111, EC 2.4.1.1). Catalysed by glycogen phosphorylase: MMAD_35350, MMAD_40210; 4-alpha-glucanotransferase: malQ_1 (MMAD_18950), malQ_2 (MMAD_30750).
2) D-Glucose 1-phosphate <=> D-Glucose 6-phosphate (R08639, EC 5.4.2.2). Catalysed by phosphoglucomutase: pgm.

Further reactions
- Obtusifoliol <=> 4alpha-Methyl-5alpha-ergosta-8,14,24(28)-trien-3beta-ol. Obtusifoliol + 3 [Reduced NADPH---hemoprotein reductase] + 3 Oxygen <=> 4alpha-Methyl-5alpha-ergosta-8,14,24(28)-trien-3beta-ol + Formate + 3 [Oxidized NADPH---hemoprotein reductase] + 4 H2O (R05731, EC 1.14.14.154). Catalysed by sterol 14alpha-demethylase: MMAD_47320.
- 3-Hydroxypropionyl-CoA <=> Propenoyl-CoA. 3-Hydroxypropionyl-CoA <=> Propenoyl-CoA + H2O (R03045, EC 4.2.1.17). Catalysed by enoyl-CoA hydratase: echA17, MMAD_26230, MMAD_38380, MMAD_43120; 3-hydroxyacyl-CoA dehydrogenase / enoyl-CoA hydratase / 3-hydroxybutyryl-CoA epimerase: fadB.
- Propenoyl-CoA <=> Propanoyl-CoA. Propanoyl-CoA + NADP+ <=> Propenoyl-CoA + NADPH + H+ (R00919, EC 1.3.1.-). Catalysed by acrylyl-CoA reductase (NADPH): MMAD_17340.
- 2-Methylfumaryl-CoA <=> 3-Methylfumaryl-CoA (R09283, EC 5.4.1.3). Catalysed by 2-methylfumaryl-CoA isomerase: MMAD_21790.
- 3-Methylfumaryl-CoA <=> (3S)-Citramalyl-CoA. 3-Methylfumaryl-CoA + H2O <=> (3S)-Citramalyl-CoA (R09282, EC 4.2.1.153). Catalysed by 3-methylfumaryl-CoA hydratase: MMAD_55310.
- Lanosterol <=> 4,4-Dimethyl-5alpha-cholesta-8,14,24-trien-3beta-ol. Lanosterol + 3 [Reduced NADPH---hemoprotein reductase] + 3 Oxygen <=> 4,4-Dimethyl-5alpha-cholesta-8,14,24-trien-3beta-ol + Formate + 3 [Oxidized NADPH---hemoprotein reductase] + 4 H2O (R05640, EC 1.14.14.154). Catalysed by sterol 14alpha-demethylase: MMAD_47320.
- OPC8-CoA <=> trans-2-Enoyl-OPC8-CoA. OPC8-CoA + FAD <=> trans-2-Enoyl-OPC8-CoA + FADH2 (R07888, EC 1.3.3.6). Catalysed by acyl-CoA oxidase: MMAD_36300.
- 3-Oxo-OPC8-CoA <=> OPC6-CoA. OPC6-CoA + Acetyl-CoA <=> CoA + 3-Oxo-OPC8-CoA (R07891, EC 2.3.1.16). Catalysed by acetyl-CoA acyltransferase: MMAD_01300, MMAD_19640, MMAD_25170, MMAD_39360, MMAD_42470, ltp1.
- OPC6-CoA <=> trans-2-Enoyl-OPC6-CoA. OPC6-CoA + FAD <=> trans-2-Enoyl-OPC6-CoA + FADH2 (R07892, EC 1.3.3.6). Catalysed by acyl-CoA oxidase: MMAD_36300.
- 3-Oxo-OPC6-CoA <=> OPC4-CoA. OPC4-CoA + Acetyl-CoA <=> CoA + 3-Oxo-OPC6-CoA (R07895, EC 2.3.1.16). Catalysed by acetyl-CoA acyltransferase: MMAD_01300, MMAD_19640, MMAD_25170, MMAD_39360, MMAD_42470, ltp1.
- OPC4-CoA <=> trans-2-Enoyl-OPC4-CoA. OPC4-CoA + FAD <=> trans-2-Enoyl-OPC4-CoA + FADH2 (R07896, EC 1.3.3.6). Catalysed by acyl-CoA oxidase: MMAD_36300.
- 3-Oxo-OPC4-CoA <=> (+)-7-Isojasmonic acid CoA. (+)-7-Isojasmonic acid CoA + Acetyl-CoA <=> CoA + 3-Oxo-OPC4-CoA (R07899, EC 2.3.1.16). Catalysed by acetyl-CoA acyltransferase: MMAD_01300, MMAD_19640, MMAD_25170, MMAD_39360, MMAD_42470, ltp1.
- (2S)-Ethylmalonyl-CoA <=> (2R)-Ethylmalonyl-CoA (R09979, EC 5.1.99.1). Catalysed by methylmalonyl-CoA/ethylmalonyl-CoA epimerase: mce.
- 2-Oxoglutarate <=> L-Glutamate. L-Glutamate + NADP+ + H2O <=> 2-Oxoglutarate + Ammonia + NADPH + H+ (R00248, EC 1.4.1.13). Catalysed by glutamate synthase (NADPH) large chain: MMAD_27140, MMAD_52290; glutamate synthase (NADPH) small chain: MMAD_27150, gltD (MMAD_52280).
- D-Erythrose 4-phosphate + Glycerone phosphate <=> Sedoheptulose 1,7-bisphosphate. Sedoheptulose 1,7-bisphosphate <=> Glycerone phosphate + D-Erythrose 4-phosphate (R01829, EC 4.1.2.13). Catalysed by fructose-bisphosphate aldolase, class I: MMAD_37400; fructose-bisphosphate aldolase, class II: fbaA, MMAD_10870.
- 5'-Methylthioadenosine <=> 5-Methylthio-D-ribose. 5'-Methylthioadenosine + H2O <=> Adenine + 5-Methylthio-D-ribose (R01401, EC 3.2.2.9). Catalysed by adenosylhomocysteine nucleosidase: mtnN (MMAD_12240).
- 5'-Methylthioadenosine <=> S-Methyl-5-thio-D-ribose 1-phosphate. 5'-Methylthioadenosine + Orthophosphate <=> Adenine + S-Methyl-5-thio-D-ribose 1-phosphate (R01402, EC 2.4.2.28). Catalysed by 5'-methylthioadenosine phosphorylase: mtnP (MMAD_08950); purine-nucleoside/S-methyl-5'-thioadenosine phosphorylase / adenosine deaminase: MMAD_34210.
- Cobalt-sirohydrochlorin <=> Cobalt-factor III. Cobalt-sirohydrochlorin + S-Adenosyl-L-methionine <=> Cobalt-factor III + S-Adenosyl-L-homocysteine (R05808, EC 2.1.1.151). Catalysed by precorrin-2 C20-methyltransferase / precorrin-3B C17-methyltransferase: cobI.
- Cobalt-precorrin 4 <=> Cobalt-precorrin 5A. Cobalt-precorrin 4 + S-Adenosyl-L-methionine <=> Cobalt-precorrin 5A + S-Adenosyl-L-homocysteine (R05810, EC 2.1.1.271). Catalysed by precorrin-4/cobalt-precorrin-4 C11-methyltransferase: cobM.
- Cobalt-precorrin 6 <=> Cobalt-dihydro-precorrin 6. Cobalt-precorrin 6 + NADH + H+ <=> Cobalt-dihydro-precorrin 6 + NAD+ (R05812, EC 1.3.1.106). Catalysed by precorrin-6A/cobalt-precorrin-6A reductase: MMAD_09590.
- Cobalt-dihydro-precorrin 6 <=> Cobalt-precorrin 7. Cobalt-dihydro-precorrin 6 + S-Adenosyl-L-methionine <=> Cobalt-precorrin 7 + S-Adenosyl-L-homocysteine + CO2 (R07774, EC 2.1.1.196). Catalysed by precorrin-6B C5,15-methyltransferase / cobalt-precorrin-6B C5,C15-methyltransferase: cobL.
- Cobalt-precorrin 7 <=> Cobalt-precorrin 8. Cobalt-precorrin 7 + S-Adenosyl-L-methionine <=> Cobalt-precorrin 8 + S-Adenosyl-L-homocysteine (R07775, EC 2.1.1.289). Catalysed by precorrin-6B C5,15-methyltransferase / cobalt-precorrin-6B C5,C15-methyltransferase: cobL.
- Cobalt-precorrin 8 <=> Cobyrinate (R05814, EC 5.4.99.60). Catalysed by precorrin-8X/cobalt-precorrin-8 methylmutase: cobH.
- Cobyrinate <=> Cob(II)yrinate a,c diamide. Cobyrinate + 2 L-Glutamine + 2 ATP + 2 H2O <=> Cob(II)yrinate a,c diamide + 2 L-Glutamate + 2 ADP + 2 Orthophosphate (R05815, EC 6.3.5.11). Catalysed by cobyrinic acid a,c-diamide synthase: cobB_1.
- trans-Anhydromevalonate 5-phosphate <=> Isopentenyl phosphate. trans-Anhydromevalonate 5-phosphate <=> Isopentenyl phosphate + CO2 (R12895, EC 4.1.1.126). Catalysed by flavin prenyltransferase: ubiX_1 (MMAD_01760), ubiX_2 (MMAD_18250).
- Dolichyl phosphate D-mannose + [Protein]-L-serine <=> (Man)1 (Ser/Thr)1. Dolichyl phosphate D-mannose + [Protein]-L-serine <=> Dolichyl phosphate + G13027 (R07620, EC 2.4.1.109). Catalysed by dolichyl-phosphate-mannose-protein mannosyltransferase: MMAD_43880.
- Glutaryl-CoA <=> Crotonoyl-CoA. Glutaryl-CoA + Electron-transferring flavoprotein <=> Crotonoyl-CoA + Reduced electron-transferring flavoprotein + CO2 (R02488, EC 1.3.8.6). Catalysed by glutaryl-CoA dehydrogenase: MMAD_43000.
- L-2-Aminoadipate 6-semialdehyde <=> L-2-Aminoadipate (R13037). Catalysed by L-aminoadipate-semialdehyde dehydrogenase: MMAD_14240.
- Hydroxypyruvate <=> D-Glycerate. D-Glycerate + NAD+ <=> Hydroxypyruvate + NADH + H+ (R01388, EC 1.1.1.26). Catalysed by glyoxylate reductase: MMAD_02440.
- D-Glycerate <=> 2-Phospho-D-glycerate. D-Glycerate + ATP <=> 2-Phospho-D-glycerate + ADP (R08572, EC 2.7.1.165). Catalysed by glycerate 2-kinase: MMAD_34690.
- 2-Phosphoglycolate <=> Glycolate. 2-Phosphoglycolate + H2O <=> Glycolate + Orthophosphate (R01334, EC 3.1.3.18). Catalysed by phosphoglycolate phosphatase: MMAD_34990.
- Glycolate + Oxygen <=> Glyoxylate + Hydrogen peroxide (R00475, EC 1.1.3.15). Catalysed by glycolate dehydrogenase FAD-linked subunit: dld (MMAD_24100), MMAD_41200.
- Malonyl-[acp] methyl ester <=> 3-Ketoglutaryl-[acp] methyl ester. Malonyl-[acp] methyl ester + Malonyl-[acyl-carrier protein] <=> 3-Ketoglutaryl-[acp] methyl ester + CO2 + Acyl-carrier protein (R10115, EC 2.3.1.179). Catalysed by 3-oxoacyl-[acyl-carrier-protein] synthase II: fabF, MMAD_28230.
- 3-Ketoglutaryl-[acp] methyl ester <=> 3-Hydroxyglutaryl-[acp] methyl ester. 3-Ketoglutaryl-[acp] methyl ester + NADPH + H+ <=> 3-Hydroxyglutaryl-[acp] methyl ester + NADP+ (R10116, EC 1.1.1.100). Catalysed by 3-oxoacyl-[acyl-carrier protein] reductase: MMAD_00850, MMAD_01200, MMAD_02920, fabG_1, MMAD_15840, MMAD_18860, MMAD_19050, fabG_3, MMAD_27840, MMAD_27850, MMAD_33190, MMAD_33200, MMAD_36050, MMAD_39390, MMAD_48420, MMAD_50660.
